SRR9219824.asm1 (Gibbons-Lab/2021_microbiome_course_data): Cofactor and Prosthetic Group Metabolism
Organism: an organism or community that the file does not name
16 reactions and 16 genes.
The model file names no subsystems; reactions are grouped by the subsystem or pathway that their identifiers have in BiGG, VMH, KEGG or MetaCyc, so a group may be only a fragment of its pathway.

- 4-(cytidine 5'-diphospho)-2-C-methyl-D-erythritol + ATP → 2-phospho-4-(cytidine 5'-diphospho)-2-C-methyl-D-erythritol + ADP + H+ in the cytosol. 4-(cytidine 5'-diphospho)-2-C-methyl-D-erythritol kinase, encoded by k141_41_6.
- ATP + Dephospho-CoA → ADP + CoA + H+ in the cytosol. Dephospho-CoA kinase, encoded by k141_20_235.
- ATP + GTP → AMP + Guanosine 3'-diphosphate 5'-triphosphate + H+ in the cytosol. ATP:GTP 3'-diphosphotransferase (EC 2.7.6.5), encoded by k141_26_36 or k141_26_67. Rhea 22088, 22089; KEGG R00429; MetaNetX MNXR100457.
- 4-Amino-5-hydroxymethyl-2-methylpyrimidine + ATP → 4-Amino-2-methyl-5-phosphomethylpyrimidine + ADP + H+ in the cytosol. Hydroxymethylpyrimidine kinase (ATP), encoded by k141_26_186.
- ATP + H+ + Lipoate → Lipoyl-AMP + Diphosphate in the cytosol. Lipoate-ATP adenylate transferase, encoded by k141_22_50.
- ATP + NAD+ → ADP + NADP+ + H+ in the cytosol. NAD kinase, encoded by k141_27_116.
- D-4'-Phosphopantothenate + CTP + L-Cysteine → N-((R)-4-Phosphopantothenoyl)-L-cysteine + CMP + Diphosphate + H+ in the cytosol. Phosphopantothenate-cysteine ligase, encoded by k141_20_10.
- ATP + Pyridoxal → ADP + Pyridoxal 5'-phosphate + H+ in the cytosol. Pyridoxal kinase, encoded by k141_26_186.
- ATP + Riboflavin C17H20N4O6 → ADP + FMN C17H19N4O9P + H+ in the cytosol. Riboflavin kinase, encoded by k141_43_135.
- ATP + FMN C17H19N4O9P + H+ → FAD + Diphosphate in the cytosol. FMN adenylyltransferase, encoded by k141_43_135.
- Fe2+ + Staphyloferrin A ⇌ Iron bound extracellular staphyloferrin A in the extracellular space. Staphyloferrin A Mediated Iron Acquisition, encoded by k141_20_231.
- Fe2+ + Staphyloferrin B ⇌ Iron bound extracellular staphyloferrin B in the extracellular space. Staphyloferrin B Mediated Iron Acquisition, encoded by k141_20_231.
- Hydrogen peroxide + Reduced thioredoxin → 2 H2O + Oxidized thioredoxin in the cytosol. Hydrogen peroxide reductase (thioredoxin) (EC 1.11.1.15, 1.11.1.16), encoded by k141_22_41 or k141_27_105 or k141_28_1 or (k141_22_41 and k141_28_1) or (k141_28_1 and k141_28_2). MetaNetX MNXR104815.
- GcvH N6-(lipoyl)lysine + Glycine + H+ → CO2 + S-Aminomethyldihydrolipoylprotein (gcvH) in the cytosol. Glycine-cleavage complex, encoded by k141_22_45.
- S-Aminomethyldihydrolipoylprotein (gcvH) + 5,6,7,8-Tetrahydrofolate → Dihydrolipolprotein (gcvH) + 5,10-Methylenetetrahydrofolate + Ammonium in the cytosol. Glycine cleavage complex, encoded by k141_22_45.
- Dihydrolipolprotein (gcvH) + NAD+ ⇌ GcvH N6-(lipoyl)lysine + H+ + NADH in the cytosol. Glycine-cleavage complex, encoded by k141_22_45 and k141_27_149.

Genes: k141_41_6, k141_20_235, k141_43_135, k141_22_45, k141_27_149, k141_26_36, k141_26_67, k141_26_186, k141_22_50, k141_27_116, k141_20_10, k141_20_231, k141_22_41, k141_27_105, k141_28_1, k141_28_2